Respiration in an organism that the file does not name
Subsystem of Published model iCA1273, a genome-scale metabolic model of an organism that the file does not name. It holds 2 reactions and 1 gene.
The model file names no subsystems; reactions are grouped by the subsystem or pathway that their identifiers have in BiGG, VMH, KEGG or MetaCyc, so a group may be only a fragment of its pathway.

- ATP + Diphosphate <=> ADP + Inorganic triphosphate in the cytosol. polyphosphate kinase, encoded by ECW_m2724.
- ATP + Phosphate <=> ADP + Diphosphate in the cytosol. polyphosphate kinase, encoded by ECW_m2724.